One subsystem of pMeOH (Rodri-rf/Metabolic_engineering_weird_tests), a genome-scale metabolic model of Escherichia coli str. K-12 substr. MG1655: 15 reactions and 19 genes.
The model file names no subsystems; reactions are grouped by the subsystem or pathway that their identifiers have in BiGG, VMH, KEGG or MetaCyc, so a group may be only a fragment of its pathway.

reaction | equation | compartment | EC | gene rule | PMID
Murein polymerizing transglycosylase | 2 Undecaprenyl-diphospho-N-acetylmuramoyl-(N-acetylglucosamine)-L-ala-D-glu-meso-2,6-diaminopimeloyl-D-ala-D-ala [cytosol] => 2 H+ [cytosol] + Two linked disacharide pentapeptide murein units (uncrosslinked, middle of chain) [periplasm] + 2 Undecaprenyl diphosphate [cytosol] | several | - | (murJ and ftsW and mtgA) or (mrcA and murJ and ftsW) or (pbpC and murJ and ftsW) or (mrcB and murJ and ftsW) | -
Murein polymerizing transglycosylase 2 (three linked units) | Two linked disacharide pentapeptide murein units (uncrosslinked, middle of chain) [periplasm] + Undecaprenyl-diphospho-N-acetylmuramoyl-(N-acetylglucosamine)-L-ala-D-glu-meso-2,6-diaminopimeloyl-D-ala-D-ala [cytosol] => H+ [cytosol] + Three linked disacharide pentapeptide murein units (uncrosslinked, middle of chain) [periplasm] + Undecaprenyl diphosphate [cytosol] | several | - | (mrcB and murJ and ftsW) or (murJ and ftsW and mtgA) or (mrcA and murJ and ftsW) or (pbpC and murJ and ftsW) | -
Murein crosslinking transpeptidase 1A:(A2pm->D-ala) (periplasm) | Three linked disacharide pentapeptide murein units (uncrosslinked, middle of chain) => 2 D-Alanine + Three disacharide linked murein units (pentapeptide crosslinked tetrapeptide (A2pm->D-ala) tetrapeptide corsslinked tetrapeptide (A2pm->D-ala)) (middle of chain) | periplasm | - | (mrdA and ftsI and mrcA) or (mrdA and ftsI and mrcB) | -
Murein D,D-carboxypeptidase (murein5px4px4p) (periplasm) | H2O + Three disacharide linked murein units (pentapeptide crosslinked tetrapeptide (A2pm->D-ala) tetrapeptide corsslinked tetrapeptide (A2pm->D-ala)) (middle of chain) => D-Alanine + Three disacharide linked murein units (tetrapeptide crosslinked tetrapeptide (A2pm->D-ala) & tetrapeptide corsslinked tetrapeptide (A2pm->D-ala)) (middle of chain) | periplasm | 3.4.16.4 | dacA or dacB or dacC or dacD or yfeW or ampH | -
Murein crosslinking transpeptidase 1A:(A2pm->D-ala) (periplasm) | Two linked disacharide pentapeptide murein units (uncrosslinked, middle of chain) => D-Alanine + Two disacharide linked murein units, pentapeptide crosslinked tetrapeptide (A2pm->D-ala) (middle of chain) | periplasm | - | (mrdA and ftsI and mrcA) or (mrdA and ftsI and mrcB) | -
Murein D,D-carboxypeptidase (murein5px4p) (periplasm) | H2O + Two disacharide linked murein units, pentapeptide crosslinked tetrapeptide (A2pm->D-ala) (middle of chain) => D-Alanine + Two disacharide linked murein units, tetrapeptide corsslinked tetrapeptide (A2pm->D-ala) (middle of chain) | periplasm | 3.4.16.4 | dacA or dacB or dacC or dacD or ampH or yfeW | -
Murein L,D-carboxypeptidase (murein5px4p) (periplasm) | H2O + Two disacharide linked murein units, pentapeptide crosslinked tetrapeptide (A2pm->D-ala) (middle of chain) => D-Alanyl-D-alanine + Two disacharide linked murein units, tripeptide crosslinked tetrapeptide (A2pm->D-ala) (middle of chain) | periplasm | 3.4.17.13 | ldtD or ldtA or ldtC or ldtE or ldtB | -
Murein crosslinking transpeptidase 1B:(A2pm->A2pm) (periplasm) | Two linked disacharide pentapeptide murein units (uncrosslinked, middle of chain) => D-Alanyl-D-alanine + Two disacharide linked murein units, pentapeptide corsslinked tripeptide (A2pm->A2pm) (middle of chain) | periplasm | - | ldtE or ldtD | -
Murein L,D-carboxypeptidase (murein5px3p) (periplasm) | H2O + Two disacharide linked murein units, pentapeptide corsslinked tripeptide (A2pm->A2pm) (middle of chain) => D-Alanyl-D-alanine + Two disacharide linked murein units, tripeptide crosslinked tripeptide (A2pm->A2pm) (middle of chain) | periplasm | 3.4.17.13 | ldtD or ldtA or ldtC or ldtE or ldtB | -
Murein D,D-carboxypeptidase (murein5p5p) (periplasm) | H2O + Two linked disacharide pentapeptide murein units (uncrosslinked, middle of chain) => D-Alanine + Two linked disacharide pentapeptide and tetrapeptide murein units (uncrosslinked, middle of chain) | periplasm | 3.4.16.4 | dacA or dacB or dacC or dacD or yfeW or ampH | -
Murein D,D-carboxypeptidase (murein5p4p) (periplasm) | H2O + Two linked disacharide pentapeptide and tetrapeptide murein units (uncrosslinked, middle of chain) => D-Alanine + Two linked disacharide tetrapeptide murein units (uncrosslinked, middle of chain) | periplasm | 3.4.16.4 | dacA or dacB or dacC or dacD or yfeW or ampH | -
Murein L,D-carboxypeptidase (murein4p4p) (periplasm) | H2O + Two linked disacharide tetrapeptide murein units (uncrosslinked, middle of chain) => D-Alanine + Two linked disacharide tetrapeptide and tripeptide murein units (uncrosslinked, middle of chain) | periplasm | 3.4.17.13 | ldtD or ldtA or ldtC or ldtE or ldtB | -
Murein L,D-carboxypeptidase (murein4p3p) (periplasm) | H2O + Two linked disacharide tetrapeptide and tripeptide murein units (uncrosslinked, middle of chain) => D-Alanine + Two linked disacharide tripeptide murein units (uncrosslinked, middle of chain) | periplasm | 3.4.17.13 | ldtC or ldtB or ldtA or ldtE or ldtD | -
Murein L,D-carboxypeptidase (murein5p5p) (periplasm) | H2O + Two linked disacharide pentapeptide murein units (uncrosslinked, middle of chain) => D-Alanyl-D-alanine + Two linked disacharide pentapeptide and tripeptide murein units (uncrosslinked, middle of chain) | periplasm | 3.4.17.13 | ldtC or ldtE or ldtB or ldtD or ldtA | -
Murein D,D-carboxypeptidase (murein5p3p) (periplasm) | H2O + Two linked disacharide pentapeptide and tripeptide murein units (uncrosslinked, middle of chain) => D-Alanine + Two linked disacharide tetrapeptide and tripeptide murein units (uncrosslinked, middle of chain) | periplasm | 3.4.16.4 | dacA or dacB or dacC or dacD or yfeW or ampH | -

Subsystem: Murein Biosynthesis